Transport, Inner Membrane in an organism or community that the file does not name (part 2 of 2)
Subsystem of E. coli iJR904 (bioasp/meneco-pp), a genome-scale metabolic model of an organism or community that the file does not name. It holds 211 reactions.
The model file names no subsystems; reactions are grouped by the subsystem or pathway that their identifiers have in BiGG, VMH, KEGG or MetaCyc, so a group may be only a fragment of its pathway.

111. Reduced glutathione via ABC system (periplasm)
   ATP C10H12N5O13P3 [cytosol] + Reduced glutathione [periplasm] + H2O [cytosol] → Reduced glutathione [cytosol] + ADP C10H12N5O10P2 [cytosol] + H+ [cytosol] + Phosphate [cytosol]

112. Guanine transport via diffusion (periplasm)
   Guanine [periplasm] ⇌ Guanine [cytosol]

113. H2O transport via diffusion (periplasm)
   H2O [periplasm] ⇌ H2O [cytosol]

114. H2s transport (periplasm)
   Hydrogen sulfide [cytosol] → Hydrogen sulfide [periplasm]

115. Hexanoate transport via proton symport, reversible (periplasm)
   H+ [periplasm] + Hexanoate (n-C6:0) [periplasm] ⇌ Hexanoate (n-C6:0) [cytosol] + H+ [cytosol]

116. L-histidine transport via ABC system (periplasm), EC 3.6.3.21
   ATP C10H12N5O13P3 [cytosol] + H2O [cytosol] + his-L [periplasm] → ADP C10H12N5O10P2 [cytosol] + H+ [cytosol] + his-L [cytosol] + Phosphate [cytosol]

117. L-histidine reversible transport via proton symport (periplasm)
   H+ [periplasm] + his-L [periplasm] ⇌ H+ [cytosol] + his-L [cytosol]

118. L-homoserineserine efflux via proton symport
   H+ [periplasm] + hom-L [cytosol] → H+ [cytosol] + hom-L [periplasm]

119. L-isoleucine transport via ABC system (periplasm)
   ATP C10H12N5O13P3 [cytosol] + H2O [cytosol] + ile-L [periplasm] → ADP C10H12N5O10P2 [cytosol] + H+ [cytosol] + Phosphate [cytosol] + ile-L [cytosol]

120. Indole transport via proton symport, reversible (periplasm)
   H+ [periplasm] + Indole [periplasm] ⇌ Indole [cytosol] + H+ [cytosol]

121. Na+/myo-inositol symporter (periplasm)
   Myo-Inositol [periplasm] + Sodium [periplasm] → Sodium [cytosol] + Myo-Inositol [cytosol]

122. Inosine transport in via proton symport (periplasm)
   H+ [periplasm] + Inosine [periplasm] → H+ [cytosol] + Inosine [cytosol]

123. Isethionate transport via ABC system (periplasm)
   ATP C10H12N5O13P3 [cytosol] + H2O [cytosol] + Isethionic acid [periplasm] → ADP C10H12N5O10P2 [cytosol] + H+ [cytosol] + Isethionic acid [cytosol] + Phosphate [cytosol]

124. KDO(2)-lipid IV A transport via ABC system (periplasm)
   ATP C10H12N5O13P3 [cytosol] + H2O [cytosol] + KDO(2)-lipid IV(A) [cytosol] → ADP C10H12N5O10P2 [cytosol] + H+ [cytosol] + Phosphate [cytosol] + KDO(2)-lipid IV(A) [periplasm]

125. L-leucine transport via ABC system (periplasm)
   ATP C10H12N5O13P3 [cytosol] + H2O [cytosol] + leu-L [periplasm] → leu-L [cytosol] + ADP C10H12N5O10P2 [cytosol] + H+ [cytosol] + Phosphate [cytosol]

126. L-leucine reversible transport via proton symport (periplasm)
   H+ [periplasm] + leu-L [periplasm] ⇌ leu-L [cytosol] + H+ [cytosol]

127. L-Lyxose transport via proton symport (periplasm)
   H+ [periplasm] + lyx-L [periplasm] → H+ [cytosol] + lyx-L [cytosol]

128. L-lactate reversible transport via proton symport (periplasm)
   H+ [periplasm] + lac-L [periplasm] ⇌ H+ [cytosol] + lac-L [cytosol]

129. Maltohexaose transport via ABC system (periplasm)
   ATP C10H12N5O13P3 [cytosol] + H2O [cytosol] + Maltohexaose [periplasm] → Maltohexaose [cytosol] + ADP C10H12N5O10P2 [cytosol] + H+ [cytosol] + Phosphate [cytosol]

130. Maltotriose transport via ABC system (periplasm), EC 3.6.3
   ATP C10H12N5O13P3 [cytosol] + H2O [cytosol] + Maltotriose C18H32O16 [periplasm] → ADP C10H12N5O10P2 [cytosol] + Maltotriose C18H32O16 [cytosol] + H+ [cytosol] + Phosphate [cytosol]

131. Maltose transport via PEP:Pyr PTS (periplasm)
   Maltose C12H22O11 [periplasm] + Phosphoenolpyruvate [cytosol] → Pyruvate [cytosol] + Maltose 6'-phosphate [cytosol]

132. Malate transport via proton symport (2 H) (periplasm)
   2 H+ [periplasm] + mal-L [periplasm] → 2 H+ [cytosol] + mal-L [cytosol]

133. Malate transport via proton symport (3 H) (periplasm)
   3 H+ [periplasm] + mal-L [periplasm] → 3 H+ [cytosol] + mal-L [cytosol]

134. Mannose-6-phosphate transport via phosphate antiport (periplasm)
   D-Mannose 6-phosphate [periplasm] + 2 Phosphate [cytosol] → D-Mannose 6-phosphate [cytosol] + 2 Phosphate [periplasm]

135. 2-O-alpha-mannosyl-D-glycerate transport via PEP:Pyr PTS (periplasm)
   2(alpha-D-Mannosyl)-D-glycerate [periplasm] + Phosphoenolpyruvate [cytosol] → Pyruvate [cytosol] + 2(alpha-D-Mannosyl-6-phosphate)-D-glycerate [cytosol]

136. D-mannose transport via PEP:Pyr PTS (periplasm)
   D-Mannose [periplasm] + Phosphoenolpyruvate [cytosol] → Pyruvate [cytosol] + D-Mannose 6-phosphate [cytosol]

137. Melibiose transport in via symport (periplasm)
   H+ [periplasm] + Melibiose C12H22O11 [periplasm] → H+ [cytosol] + Melibiose C12H22O11 [cytosol]

138. D-methionine transport via ABC system (periplasm)
   ATP C10H12N5O13P3 [cytosol] + H2O [cytosol] + met-D [periplasm] → ADP C10H12N5O10P2 [cytosol] + H+ [cytosol] + Phosphate [cytosol] + met-D [cytosol]

139. L-methionine R-oxide transport via ABC system (periplasm)
   ATP C10H12N5O13P3 [cytosol] + H2O [cytosol] + metsox-R-L [periplasm] → metsox-R-L [cytosol] + ADP C10H12N5O10P2 [cytosol] + H+ [cytosol] + Phosphate [cytosol]

140. Mannitol transport via PEP:Pyr PTS (periplasm)
   D-Mannitol [periplasm] + Phosphoenolpyruvate [cytosol] → Pyruvate [cytosol] + D-Mannitol 1-phosphate [cytosol]

141. Manganese (Mn+2) transport in via proton symport (periplasm)
   H+ [periplasm] + Manganese [periplasm] → H+ [cytosol] + Manganese [cytosol]

142. Orotate transport via proton symport (2 H) (periplasm)
   2 H+ [periplasm] + Orotate C5H3N2O4 [periplasm] → 2 H+ [cytosol] + Orotate C5H3N2O4 [cytosol]

143. Phosphatidate transport via ABC system (n-C12:0, periplasm)
   ATP C10H12N5O13P3 [cytosol] + H2O [cytosol] + 1,2-didodecanoyl-sn-glycerol 3-phosphate [cytosol] → ADP C10H12N5O10P2 [cytosol] + H+ [cytosol] + 1,2-didodecanoyl-sn-glycerol 3-phosphate [periplasm] + Phosphate [cytosol]

144. Phosphatidate transport via ABC system (n-C14:0, periplasm)
   ATP C10H12N5O13P3 [cytosol] + H2O [cytosol] + 1,2-ditetradecanoyl-sn-glycerol 3-phosphate [cytosol] → 1,2-ditetradecanoyl-sn-glycerol 3-phosphate [periplasm] + ADP C10H12N5O10P2 [cytosol] + H+ [cytosol] + Phosphate [cytosol]

145. Phosphatidate transport via ABC system (n-C16:1, periplasm)
   ATP C10H12N5O13P3 [cytosol] + H2O [cytosol] + 1,2-dihexadec-9-enoyl-sn-glycerol 3-phosphate [cytosol] → ADP C10H12N5O10P2 [cytosol] + 1,2-dihexadec-9-enoyl-sn-glycerol 3-phosphate [periplasm] + H+ [cytosol] + Phosphate [cytosol]

146. Phosphatidate transport via ABC system (n-C18:0, periplasm)
   ATP C10H12N5O13P3 [cytosol] + H2O [cytosol] + 1,2-dioctadecanoyl-sn-glycerol 3-phosphate [cytosol] → ADP C10H12N5O10P2 [cytosol] + H+ [cytosol] + 1,2-dioctadecanoyl-sn-glycerol 3-phosphate [periplasm] + Phosphate [cytosol]

147. Phosphatidate transport via ABC system (n-C18:1, periplasm)
   ATP C10H12N5O13P3 [cytosol] + H2O [cytosol] + 1,2-dioctadec-11-enoyl-sn-glycerol 3-phosphate [cytosol] → ADP C10H12N5O10P2 [cytosol] + H+ [cytosol] + 1,2-dioctadec-11-enoyl-sn-glycerol 3-phosphate [periplasm] + Phosphate [cytosol]

148. Phenylacetaldehyde reversible transport via proton symport (periplasm)
   H+ [periplasm] + Phenylacetaldehyde [periplasm] ⇌ H+ [cytosol] + Phenylacetaldehyde [cytosol]

149. Phosphatidylethanolamine transport via ABC system (n-C14:0, periplasm)
   ATP C10H12N5O13P3 [cytosol] + H2O [cytosol] + Phosphatidylethanolamine (ditetradecanoyl, n-C14:0) [cytosol] → ADP C10H12N5O10P2 [cytosol] + H+ [cytosol] + Phosphatidylethanolamine (ditetradecanoyl, n-C14:0) [periplasm] + Phosphate [cytosol]

150. Phosphatidylethanolamine transport via ABC system (n-C14:1, periplasm)
   ATP C10H12N5O13P3 [cytosol] + H2O [cytosol] + Phosphatidylethanolamine (ditetradec-7-enoyl, n-C14:1) [cytosol] → ADP C10H12N5O10P2 [cytosol] + H+ [cytosol] + Phosphate [cytosol] + Phosphatidylethanolamine (ditetradec-7-enoyl, n-C14:1) [periplasm]

151. Phosphatidylethanolamine transport via ABC system (n-C16:0, periplasm)
   ATP C10H12N5O13P3 [cytosol] + H2O [cytosol] + Phosphatidylethanolamine (dihexadecanoyl, n-C16:0) [cytosol] → ADP C10H12N5O10P2 [cytosol] + H+ [cytosol] + Phosphate [cytosol] + Phosphatidylethanolamine (dihexadecanoyl, n-C16:0) [periplasm]

152. Phosphatidylethanolamine transport via ABC system (n-C18:0, periplasm)
   ATP C10H12N5O13P3 [cytosol] + H2O [cytosol] + Phosphatidylethanolamine (dioctadecanoyl, n-C18:0) [cytosol] → Phosphatidylethanolamine (dioctadecanoyl, n-C18:0) [periplasm] + ADP C10H12N5O10P2 [cytosol] + H+ [cytosol] + Phosphate [cytosol]

153. Phosphatidylethanolamine transport via ABC system (n-C18:1, periplasm)
   ATP C10H12N5O13P3 [cytosol] + H2O [cytosol] + Phosphatidylethanolamine (dioctadec-11-enoyl, n-C18:1) [cytosol] → ADP C10H12N5O10P2 [cytosol] + H+ [cytosol] + Phosphatidylethanolamine (dioctadec-11-enoyl, n-C18:1) [periplasm] + Phosphate [cytosol]

154. Phosphatidylglycerol transport via ABC system (n-C12:0, periplasm)
   ATP C10H12N5O13P3 [cytosol] + H2O [cytosol] + Phosphatidylglycerol (didodecanoyl, n-C12:0) [cytosol] → ADP C10H12N5O10P2 [cytosol] + H+ [cytosol] + Phosphatidylglycerol (didodecanoyl, n-C12:0) [periplasm] + Phosphate [cytosol]

155. Phosphatidylglycerol transport via ABC system (n-C14:1, periplasm)
   ATP C10H12N5O13P3 [cytosol] + H2O [cytosol] + Phosphatidylglycerol (ditetradec-7-enoyl, n-C14:1) [cytosol] → ADP C10H12N5O10P2 [cytosol] + Phosphatidylglycerol (ditetradec-7-enoyl, n-C14:1) [periplasm] + H+ [cytosol] + Phosphate [cytosol]

156. Phosphatidylglycerol transport via ABC system (n-C16:0, periplasm)
   ATP C10H12N5O13P3 [cytosol] + H2O [cytosol] + Phosphatidylglycerol (dihexadecanoyl, n-C16:0) [cytosol] → ADP C10H12N5O10P2 [cytosol] + H+ [cytosol] + Phosphate [cytosol] + Phosphatidylglycerol (dihexadecanoyl, n-C16:0) [periplasm]

157. Phosphatidylglycerol transport via ABC system (n-C16:1, periplasm)
   ATP C10H12N5O13P3 [cytosol] + H2O [cytosol] + Phosphatidylglycerol (dihexadec-9-enoyl, n-C16:1) [cytosol] → Phosphatidylglycerol (dihexadec-9-enoyl, n-C16:1) [periplasm] + ADP C10H12N5O10P2 [cytosol] + H+ [cytosol] + Phosphate [cytosol]

158. Phosphatidylglycerol transport via ABC system (n-C18:0, periplasm)
   ATP C10H12N5O13P3 [cytosol] + H2O [cytosol] + Phosphatidylglycerol (dioctadecanoyl, n-C18:0) [cytosol] → ADP C10H12N5O10P2 [cytosol] + H+ [cytosol] + Phosphatidylglycerol (dioctadecanoyl, n-C18:0) [periplasm] + Phosphate [cytosol]

159. Phosphatidylglycerophosphate transport via ABC system (n-C14:0, periplasm)
   ATP C10H12N5O13P3 [cytosol] + H2O [cytosol] + Phosphatidylglycerophosphate (ditetradecanoyl, n-C14:0) [cytosol] → ADP C10H12N5O10P2 [cytosol] + H+ [cytosol] + Phosphatidylglycerophosphate (ditetradecanoyl, n-C14:0) [periplasm] + Phosphate [cytosol]

160. Phosphatidylglycerophosphate transport via ABC system (n-C16:0, periplasm)
   ATP C10H12N5O13P3 [cytosol] + H2O [cytosol] + Phosphatidylglycerophosphate (dihexadecanoyl, n-C16:0) [cytosol] → ADP C10H12N5O10P2 [cytosol] + Phosphatidylglycerophosphate (dihexadecanoyl, n-C16:0) [periplasm] + H+ [cytosol] + Phosphate [cytosol]

161. Phosphatidylglycerophosphate transport via ABC system (n-C16:1, periplasm)
   ATP C10H12N5O13P3 [cytosol] + H2O [cytosol] + Phosphatidylglycerophosphate (dihexadec-9-enoyl, n-C16:1) [cytosol] → ADP C10H12N5O10P2 [cytosol] + H+ [cytosol] + Phosphatidylglycerophosphate (dihexadec-9-enoyl, n-C16:1) [periplasm] + Phosphate [cytosol]

162. Phosphatidylglycerophosphate transport via ABC system (n-C18:0, periplasm)
   ATP C10H12N5O13P3 [cytosol] + H2O [cytosol] + Phosphatidylglycerophosphate (dioctadecanoyl, n-C18:0) [cytosol] → ADP C10H12N5O10P2 [cytosol] + Phosphatidylglycerophosphate (dioctadecanoyl, n-C18:0) [periplasm] + H+ [cytosol] + Phosphate [cytosol]

163. Protoheme transport via ABC system (periplasm), EC 3.6.3.41
   ATP C10H12N5O13P3 [cytosol] + H2O [cytosol] + Protoheme C34H30FeN4O4 [cytosol] → ADP C10H12N5O10P2 [cytosol] + H+ [cytosol] + Protoheme C34H30FeN4O4 [periplasm] + Phosphate [cytosol]

164. L-phenylalanine reversible transport via proton symport (periplasm)
   H+ [periplasm] + phe-L [periplasm] ⇌ H+ [cytosol] + phe-L [cytosol]

165. Pantothenate sodium symporter (periplasm)
   Sodium [periplasm] + (R)-Pantothenate [periplasm] → Sodium [cytosol] + (R)-Pantothenate [cytosol]

166. Propanal transport via channel (periplasm)
   Propanal [cytosol] ⇌ Propanal [periplasm]

167. Na+/Propionate symporter (periplasm)
   Sodium [periplasm] + Propionate (n-C3:0) [periplasm] → Sodium [cytosol] + Propionate (n-C3:0) [cytosol]

168. L-Prolinylglycine (Pro-Gly) transport via ABC system (periplasm)
   ATP C10H12N5O13P3 [cytosol] + H2O [cytosol] + L-Prolinylglycine [periplasm] → ADP C10H12N5O10P2 [cytosol] + H+ [cytosol] + Phosphate [cytosol] + L-Prolinylglycine [cytosol]

169. L-proline transport via ABC system (periplasm)
   ATP C10H12N5O13P3 [cytosol] + H2O [cytosol] + pro-L [periplasm] → ADP C10H12N5O10P2 [cytosol] + pro-L [cytosol] + H+ [cytosol] + Phosphate [cytosol]

170. L-proline reversible transport via proton symport (periplasm)
   H+ [periplasm] + pro-L [periplasm] ⇌ pro-L [cytosol] + H+ [cytosol]

171. Na+/Proline-L symporter (periplasm)
   Sodium [periplasm] + pro-L [periplasm] → pro-L [cytosol] + Sodium [cytosol]

172. L-serine reversible transport via proton symport (periplasm)
   H+ [periplasm] + ser-L [periplasm] ⇌ H+ [cytosol] + ser-L [cytosol]

173. L-serine via sodium symport (periplasm)
   Sodium [periplasm] + ser-L [periplasm] → Sodium [cytosol] + ser-L [cytosol]

174. Shikimate transport in via proton symport (periplasm)
   H+ [periplasm] + Shikimate [periplasm] → Shikimate [cytosol] + H+ [cytosol]

175. Spermidine transport via ABC system (periplasm), EC 3.6.3.31
   ATP C10H12N5O13P3 [cytosol] + H2O [cytosol] + Spermidine [periplasm] → ADP C10H12N5O10P2 [cytosol] + H+ [cytosol] + Spermidine [cytosol] + Phosphate [cytosol]

176. Thiol:disulfide reductase (DsbC)
   Protein disulfide isomerase II (oxidized) [periplasm] + Fused thiol:disulfide interchange protein (reduced) [cytosol] → Fused thiol:disulfide interchange protein (oxidized) [cytosol] + Protein disulfide isomerase II (reduced) [periplasm]

177. Thiol:disulfide reductase (DsbG)
   Fused thiol:disulfide interchange protein (reduced) [cytosol] + Periplasmic disulfide isomerase/thiol-disulphide oxidase (oxidized) [periplasm] → Fused thiol:disulfide interchange protein (oxidized) [cytosol] + Periplasmic disulfide isomerase/thiol-disulphide oxidase (reduced) [periplasm]

178. Thymidine transport in via proton symport (periplasm)
   H+ [periplasm] + Thymidine C10H14N2O5 [periplasm] → Thymidine C10H14N2O5 [cytosol] + H+ [cytosol]

179. Thymine transport out via proton antiport (periplasm)
   H+ [periplasm] + Thymine C5H6N2O2 [cytosol] → Thymine C5H6N2O2 [periplasm] + H+ [cytosol]

180. Trehalose transport via PEP:Pyr PTS (periplasm), EC 2.7.1.69
   Phosphoenolpyruvate [cytosol] + Trehalose [periplasm] → Alpha,alpha'-Trehalose 6-phosphate [cytosol] + Pyruvate [cytosol]

181. L-tryptophan reversible transport via proton symport (periplasm)
   H+ [periplasm] + trp-L [periplasm] ⇌ trp-L [cytosol] + H+ [cytosol]

182. Uracil transport in via proton symport (periplasm)
   H+ [periplasm] + Uracil [periplasm] → H+ [cytosol] + Uracil [cytosol]

183. Urea transport via facilitate diffusion (periplasm)
   Urea CH4N2O [periplasm] ⇌ Urea CH4N2O [cytosol]

184. Uridine transport in via proton symport (periplasm)
   H+ [periplasm] + Uridine [periplasm] → H+ [cytosol] + Uridine [cytosol]

185. L-valine transport via ABC system (periplasm)
   ATP C10H12N5O13P3 [cytosol] + H2O [cytosol] + val-L [periplasm] → ADP C10H12N5O10P2 [cytosol] + H+ [cytosol] + val-L [cytosol] + Phosphate [cytosol]

186. Xanthine transport in via proton symport (periplasm)
   H+ [periplasm] + Xanthine [periplasm] → H+ [cytosol] + Xanthine [cytosol]

187. Xanthine reversible transport (periplasm)
   Xanthine [periplasm] ⇌ Xanthine [cytosol]

188. D-xylose transport via ABC system (periplasm)
   ATP C10H12N5O13P3 [cytosol] + H2O [cytosol] + xyl-D [periplasm] → ADP C10H12N5O10P2 [cytosol] + H+ [cytosol] + xyl-D [cytosol] + Phosphate [cytosol]

189. D-xylose transport in via proton symport (periplasm)
   H+ [periplasm] + xyl-D [periplasm] → H+ [cytosol] + xyl-D [cytosol]

190. Arginine/agmatine antiport (periplasm)
   Agmatine [cytosol] + arg-L [periplasm] ⇌ arg-L [cytosol] + Agmatine [periplasm]

191. Arginine/ornithine antiporter (periplasm)
   arg-L [periplasm] + Ornithine [cytosol] ⇌ Ornithine [periplasm] + arg-L [cytosol]

192. L-arginine transport out via proton antiport (cytoplasm to periplasm)
   arg-L [cytosol] + H+ [periplasm] → H+ [cytosol] + arg-L [periplasm]

193. L-arginine transport via ABC system (periplasm), EC 3.6.3.21
   arg-L [periplasm] + ATP C10H12N5O13P3 [cytosol] + H2O [cytosol] → ADP C10H12N5O10P2 [cytosol] + H+ [cytosol] + arg-L [cytosol] + Phosphate [cytosol]

194. Ornithine transport via ABC system (periplasm), EC 3.6.3.21
   ATP C10H12N5O13P3 [cytosol] + H2O [cytosol] + Ornithine [periplasm] → ADP C10H12N5O10P2 [cytosol] + H+ [cytosol] + Phosphate [cytosol] + Ornithine [cytosol]

195. Putrescine/ornithine antiporter (periplasm)
   Ornithine [cytosol] + Putrescine [periplasm] ⇌ Putrescine [cytosol] + Ornithine [periplasm]

196. Lysine/Cadaverine antiporter (periplasm)
   1,5-Diaminopentane [cytosol] + H+ [periplasm] + lys-L [periplasm] → H+ [cytosol] + 1,5-Diaminopentane [periplasm] + lys-L [cytosol]

197. L-lysine transport out via proton antiport (cytoplasm to periplasm)
   H+ [periplasm] + lys-L [cytosol] → H+ [cytosol] + lys-L [periplasm]

198. L-lysine transport via ABC system (periplasm), EC 3.6.3.21
   ATP C10H12N5O13P3 [cytosol] + H2O [cytosol] + lys-L [periplasm] → ADP C10H12N5O10P2 [cytosol] + H+ [cytosol] + Phosphate [cytosol] + lys-L [cytosol]

199. L-lysine transport in via proton symport (periplasm)
   H+ [periplasm] + lys-L [periplasm] → H+ [cytosol] + lys-L [cytosol]

200. D-carnitine transport via ABC system (periplasm)
   ATP C10H12N5O13P3 [cytosol] + crn-D [periplasm] + H2O [cytosol] → ADP C10H12N5O10P2 [cytosol] + H+ [cytosol] + crn-D [cytosol] + Phosphate [cytosol]

201. D-carnitine outward transport (H+ antiport)
   crn-D [periplasm] + H+ [periplasm] ⇌ H+ [cytosol] + crn-D [cytosol]

202. L-carnitine/D-carnitine antiporter (periplasm)
   crn-D [cytosol] + L-Carnitine [periplasm] → crn-D [periplasm] + L-Carnitine [cytosol]

203. L-cysteine uptake via ABC system (periplasm), EC 3.6.3.21
   ATP C10H12N5O13P3 [cytosol] + cys-L [periplasm] + H2O [cytosol] → ADP C10H12N5O10P2 [cytosol] + H+ [cytosol] + cys-L [cytosol] + Phosphate [cytosol]

204. L-cysteine export via facilitated transport
   cys-L [cytosol] → cys-L [periplasm]

205. Formate transport via proton symport (uptake only, periplasm)
   Formate [periplasm] + H+ [periplasm] → H+ [cytosol] + Formate [cytosol]

206. Formate transport via diffusion (cytoplasm to periplasm)
   Formate [cytosol] → Formate [periplasm]

207. Lactose transport via proton aniport (periplasm)
   H+ [periplasm] + Lactose C12H22O11 [cytosol] → H+ [cytosol] + Lactose C12H22O11 [periplasm]

208. Lactose transport via proton symport (periplasm)
   H+ [periplasm] + Lactose C12H22O11 [periplasm] ⇌ H+ [cytosol] + Lactose C12H22O11 [cytosol]

209. L-threonine transport via ABC system (periplasm)
   ATP C10H12N5O13P3 [cytosol] + H2O [cytosol] + thr-L [periplasm] → ADP C10H12N5O10P2 [cytosol] + thr-L [cytosol] + H+ [cytosol] + Phosphate [cytosol]

210. L-threonine efflux transport via proton antiport (periplasm)
   H+ [periplasm] + thr-L [cytosol] → H+ [cytosol] + thr-L [periplasm]

211. L-threonine reversible transport via proton symport (periplasm)
   H+ [periplasm] + thr-L [periplasm] ⇌ thr-L [cytosol] + H+ [cytosol]